AGORA2 Escherichia coli 2731150: Pentose and glucuronate interconversions
Organism: Escherichia coli 2731150
29 reactions and 48 genes.

1. 2-dehydro-3-deoxy-D-pentonate aldolase
   2-Dehydro-3-deoxy-L-pentonate ⇌ glycolaldehyde + Pyruvate  (cytosol)
   Genes: WP_001198722.1

2. 2-Dehydro-3-deoxy-D-fuconate glycolaldehyde
   2-Dehydro-3-deoxy-D-fuconate ⇌ (R)-lactaldehyde + Pyruvate  (cytosol)
   Genes: WP_001198722.1

3. lacaldehyde reductase (R-propane-1,2-diol forming), EC 1.1.1.77
   proton + (R)-lactaldehyde + Nicotinamide adenine dinucleotide - reduced ⇌ (R)-propane-1,2-diol + Nicotinamide adenine dinucleotide  (cytosol)
   Genes: EC2731150_RS17690 or WP_000013588.1

4. arabinose-5-phosphate isomerase, EC 5.3.1.13
   D-ribulose 5-phosphate(2-) ⇌ D-Arabinose 5-phosphate  (cytosol)
   Genes: EC2731150_RS20200 or EC2731150_RS17920

5. ATP:D-arabinose 5-phosphotransferase
   D-Arabinose + ATP ⇌ ADP + D-Arabinose 5-phosphate + proton  (cytosol)
   Genes: WP_000127091.1 or EC2731150_RS22985

6. altronate hydrolase, EC 4.2.1.7
   D-Altronate → 2-Dehydro-3-deoxy-D-gluconate + Water  (cytosol)
   Genes: EC2731150_RS19675

7. 2-dehydro-3-deoxygluconokinase, EC 2.7.1.178, 2.7.1.45
   2-Dehydro-3-deoxy-D-gluconate + ATP → 2-Dehydro-3-deoxy-D-gluconate 6-phosphate + ADP + proton  (cytosol)
   Genes: EC2731150_RS22005

8. 2-deoxy-D-gluconate 3-dehydrogenase
   2-Dehydro-3-deoxy-D-gluconate + Nicotinamide adenine dinucleotide ⇌ 2,5-Diketo-3-deoxy-D-gluconate + proton + Nicotinamide adenine dinucleotide - reduced  (cytosol)
   Genes: EC2731150_RS17915 or WP_001735648.1

9. L-arabinose isomerase, EC 5.3.1.4
   L-arabinose ⇌ L-Ribulose  (cytosol)
   Genes: (EC2731150_RS02210 or WP_000151734.1) or (EC2731150_RS11215 or WP_001170664.1 or EC2731150_RS13490)

10. 2-deoxy-D-gluconate 3-dehydrogenase
   2-Deoxy-D-gluconate + Nicotinamide adenine dinucleotide ⇌ 3-Dehydro-2-deoxy-D-gluconate + proton + Nicotinamide adenine dinucleotide - reduced  (cytosol)
   Genes: EC2731150_RS17915

11. D ribose aldose ketose isomerase
   D-ribose ⇌ D-ribulose  (cytosol)
   Genes: EC2731150_RS09270

12. L-Galactono-1,4-lactone:oxygen 3-oxidoreductase
   L-Galactono-1,4-lactone + O2 ⇌ L-ascorbate + Hydrogen peroxide + proton  (cytosol)
   Genes: WP_000853970.1

13. D-Galactono-1,4-lactone hydroxyacylhydrolase
   gamma-D-Galactonolactone + Water ⇌ D-Galactonate + proton  (cytosol)
   Genes: WP_000635545.1

14. ATP:D-galacturonate 1-phosphotransferase
   ATP + D-Galacturonate ⇌ ADP + D-Galacturonate 1-phosphate  (cytosol)
   Genes: WP_001369718.1

15. glucuronate isomerase (D-glucuronate), EC 5.3.1.12
   D-glucuronate ⇌ D-Fructuronate  (cytosol)
   Genes: (WP_000187442.1 or EC2731150_RS19680) or WP_000586418.1

16. Mannonate oxidoreductase, EC 1.1.1.57
   D-Mannonate + Nicotinamide adenine dinucleotide ⇌ D-Fructuronate + proton + Nicotinamide adenine dinucleotide - reduced  (cytosol)
   Genes: (EC2731150_RS26430 or EC2731150_RS10590) or WP_000208194.1

17. glucuronate isomerase (D-galacturonate), EC 5.3.1.12
   D-Galacturonate ⇌ D-Tagaturonate  (cytosol)
   Genes: (EC2731150_RS19680 or WP_000187442.1) or WP_000586418.1

18. tagaturonate reductase, EC 1.1.1.58
   D-Altronate + Nicotinamide adenine dinucleotide ⇌ proton + Nicotinamide adenine dinucleotide - reduced + D-Tagaturonate  (cytosol)
   Genes: EC2731150_RS10470

19. 3-keto-L-gulonate 6-phosphate decarboxylase, EC 4.1.1.85
   3-keto-L-gulonate-6-phosphate + proton → Carbon dioxide + L-Xylulose 5-phosphate  (cytosol)
   Genes: EC2731150_RS25615

20. L-ribulose-5-phosphate 3-epimerase, EC 5.1.3.22, 5.-.-.-
   L-Ribulose 5-phosphate ⇌ L-Xylulose 5-phosphate  (cytosol)
   Genes: 1116007.3.4223_38.peg or 1116007.3.5131_37.peg

21. D-mannonate hydrolyase, EC 4.2.1.8
   D-Mannonate → 2-Dehydro-3-deoxy-D-gluconate + Water  (cytosol)
   Genes: EC2731150_RS26425 or WP_000438582.1

22. ATP:D-ribulose-5-phosphate 1-phosphotransferase, EC 2.7.1.19
   ATP + D-ribulose 5-phosphate(2-) ⇌ ADP + proton + D-Ribulose 1,5-bisphosphate  (cytosol)
   Genes: WP_001274680.1 or EC2731150_RS26760

23. L-ribulose-phosphate 4-epimerase, EC 5.1.3.4
   L-Ribulose 5-phosphate ⇌ D-xylulose 5-phosphate(2-)  (cytosol)
   Genes: EC2731150_RS02205 or WP_000888666.1

24. Rhamnulokinase, EC 2.7.1.5
   ATP + L-xylulose ⇌ ADP + proton + L-Xylulose 1-phosphate  (cytosol)
   Genes: EC2731150_RS24165 or WP_001735947.1

25. UDP-glucose 4,6-hydro-lyase (UDP-4-dehydro-6-deoxy-D-glucose-forming)
   UDPglucose ⇌ Water + UDP-4-dehydro-6-deoxy-D-glucose  (cytosol)
   Genes: WP_000438582.1 or EC2731150_RS26425

26. UDPglucoseNAD+ oxidoreductase, EC 1.1.1.22
   Water + 2 Nicotinamide adenine dinucleotide + UDPglucose ⇌ 3 proton + 2 Nicotinamide adenine dinucleotide - reduced + UDP-D-glucuronate  (cytosol)
   Genes: WP_000704844.1 or EC2731150_RS13370 or EC2731150_RS01715

27. xylose isomerase, EC 5.3.1.5
   aldehydo-D-xylose ⇌ D-xylulose  (cytosol)
   Genes: (WP_001735623.1 or EC2731150_RS22230 or WP_001735863.1 or WP_001736006.1) or (WP_000789986.1 or EC2731150_RS24715)

28. 3-Dehydro-L-gulonate:NAD+ 2-oxidoreductase, EC 1.1.1.130
   3-dehydro-L-gulonate + Nicotinamide adenine dinucleotide phosphate ⇌ (4R,5S)-4,5,6-trihydroxy-2,3-dioxohexanoate + proton + Nicotinamide adenine dinucleotide phosphate - reduced  (cytosol)
   Genes: EC2731150_RS22285 or EC2731150_RS22285

29. 2,3 dioxo-L-gulonate reductase, EC 1.1.1.-
   (4R,5S)-4,5,6-trihydroxy-2,3-dioxohexanoate + proton + Nicotinamide adenine dinucleotide - reduced → 3-dehydro-L-gulonate + Nicotinamide adenine dinucleotide  (cytosol)
   Genes: EC2731150_RS22285 or EC2731150_RS22285